Transport in an organism or community that the file does not name
Subsystem of SRR9205826.asm1 (Gibbons-Lab/2021_microbiome_course_data), a genome-scale metabolic model of an organism or community that the file does not name. It holds 158 reactions and 89 genes.
The model file names no subsystems; reactions are grouped by the subsystem or pathway that their identifiers have in BiGG, VMH, KEGG or MetaCyc, so a group may be only a fragment of its pathway.

1. 2 Phosphoglycolate transport inout via proton symport
   2-Phosphoglycolate [extracellular space] + H+ [extracellular space] <-> 2-Phosphoglycolate [cytosol] + H+ [cytosol]

2. 3 methylbutanoic acid transport H symport
   3 methylbutanoic acid [cytosol] + H+ [cytosol] <-> 3 methylbutanoic acid [extracellular space] + H+ [extracellular space]

3. Trans-4-Hydroxy-L-proline transport (transport mechanism unknown - evidence from biolog data)
   Trans 4 Hydroxy L proline [extracellular space] <-> Trans 4 Hydroxy L proline [cytosol]

4. 5 Methylthio D ribose transport inout via proton symport
   5-Methylthio-D-ribose [extracellular space] + H+ [extracellular space] -> 5-Methylthio-D-ribose [cytosol] + H+ [cytosol]

5. Dipeptide transport via ABC system ala-gln
   Ala-Gln [extracellular space] + ATP [cytosol] + H2O [cytosol] -> ADP [cytosol] + Ala-Gln [cytosol] + H+ [cytosol] + Phosphate [cytosol]
   Genes: k141_52_176

6. Dipeptide transport via ABC system ala-gly
   L-alanylglycine [extracellular space] + ATP [cytosol] + H2O [cytosol] -> ADP [cytosol] + L-alanylglycine [cytosol] + H+ [cytosol] + Phosphate [cytosol]
   Genes: k141_52_176

7. Dipeptide transport via ABC system ala-his
   Ala-His [extracellular space] + ATP [cytosol] + H2O [cytosol] -> ADP [cytosol] + Ala-His [cytosol] + H+ [cytosol] + Phosphate [cytosol]
   Genes: k141_52_176

8. Dipeptide transport via ABC system ala-leu
   Ala-Leu [extracellular space] + ATP [cytosol] + H2O [cytosol] -> ADP [cytosol] + Ala-Leu [cytosol] + H+ [cytosol] + Phosphate [cytosol]
   Genes: k141_52_176

9. Dipeptide transport via ABC system ala-thr
   Ala-L-Thr-L [extracellular space] + ATP [cytosol] + H2O [cytosol] -> ADP [cytosol] + Ala-L-Thr-L [cytosol] + H+ [cytosol] + Phosphate [cytosol]
   Genes: k141_52_176

10. L-alanine transport via ABC system
   L-Alanine [extracellular space] + ATP [cytosol] + H2O [cytosol] -> ADP [cytosol] + L-Alanine [cytosol] + H+ [cytosol] + Phosphate [cytosol]
   Genes: k141_23_6 or k141_67_288 or k141_8_37 or k141_93_225

11. L-arabinose transport via proton symport
   L-Arabinose [extracellular space] + H+ [extracellular space] -> L-Arabinose [cytosol] + H+ [cytosol]
   Genes: k141_57_34 or k141_8_220

12. L asparagine reversible transport via proton symport
   L-Asparagine [extracellular space] + H+ [extracellular space] -> L-Asparagine [cytosol] + H+ [cytosol]
   Genes: k141_8_466

13. L-aspartate transport via ABC system, EC 3.6.3.21
   L-Aspartate [extracellular space] + ATP [cytosol] + H2O [cytosol] -> ADP [cytosol] + L-Aspartate [cytosol] + H+ [cytosol] + Phosphate [cytosol]
   Genes: k141_67_288 or k141_8_37 or k141_93_225

14. L aspartate reversible transport via proton symport
   L-Aspartate [extracellular space] + H+ [extracellular space] -> L-Aspartate [cytosol] + H+ [cytosol]
   Genes: k141_8_466

15. Biotin ABC transporter
   ATP [cytosol] + Biotin [extracellular space] + H2O [cytosol] -> ADP [cytosol] + Biotin [cytosol] + H+ [cytosol] + Phosphate [cytosol]
   Genes: k141_63_19

16. Calcium efflux  via ABC system, EC 3.6.3.8
   ATP [cytosol] + Calcium [cytosol] + H2O [cytosol] -> ADP [cytosol] + Calcium [extracellular space] + H+ [cytosol] + Phosphate [cytosol]
   Genes: k141_8_67

17. Cadmium transport out via ABC system, EC 3.6.3.3, 3.6.3.46
   ATP [cytosol] + Cadmium [cytosol] + H2O [cytosol] -> ADP [cytosol] + Cadmium [extracellular space] + H+ [cytosol] + Phosphate [cytosol]
   Genes: k141_8_52 or k141_97_265

18. Choline transport via ABC system
   ATP [cytosol] + Choline [extracellular space] + H2O [cytosol] -> ADP [cytosol] + Choline [cytosol] + H+ [cytosol] + Phosphate [cytosol]
   Genes: k141_41_7 or (k141_27_88 and k141_41_7)

19. Choline sulfate transport in via ABC system
   ATP [cytosol] + Choline sulfate [extracellular space] + H2O [cytosol] -> ADP [cytosol] + Choline sulfate [cytosol] + H+ [cytosol] + Phosphate [cytosol]
   Genes: k141_41_7

20. COAt
   CoA [extracellular space] <-> CoA [cytosol]

21. L-carnitine transport via ABC system
   ATP [cytosol] + L-Carnitine [extracellular space] + H2O [cytosol] -> ADP [cytosol] + L-Carnitine [cytosol] + H+ [cytosol] + Phosphate [cytosol]
   Genes: k141_41_7

22. L-cysteine transport via ABC system, EC 3.6.3.21
   ATP [cytosol] + L-Cysteine [extracellular space] + H2O [cytosol] -> ADP [cytosol] + L-Cysteine [cytosol] + H+ [cytosol] + Phosphate [cytosol]
   Genes: k141_67_288 or k141_8_37 or k141_93_225

23. Major Facilitator(MFS) TCDB:2.A.1.14.6
   Chloride [extracellular space] <-> Chloride [cytosol]
   Genes: k141_23_138

24. D-alanine transport via proton symport
   D-Alanine [extracellular space] + H+ [extracellular space] -> D-Alanine [cytosol] + H+ [cytosol]
   Genes: k141_24_67

25. Dodecanoate transport via proton symport
   Dodecanoate (n-C12:0) [periplasm] + H+ [periplasm] -> Dodecanoate (n-C12:0) [cytosol] + H+ [cytosol]

26. Dipeptide transport via ABC system  ala asp
   Ala L asp L [extracellular space] + ATP [cytosol] + H2O [cytosol] -> ADP [cytosol] + Ala L asp L [cytosol] + H+ [cytosol] + Phosphate [cytosol]
   Genes: k141_52_176

27. Dipeptide transport via ABC system  gly glu
   ATP [cytosol] + Gly glu L [extracellular space] + H2O [cytosol] -> ADP [cytosol] + Gly glu L [cytosol] + H+ [cytosol] + Phosphate [cytosol]
   Genes: k141_52_176

28. Dipeptide transport via ABC system  met ala
   ATP [cytosol] + H2O [cytosol] + Met L ala L C8H16N2O3S [extracellular space] -> ADP [cytosol] + H+ [cytosol] + Met L ala L C8H16N2O3S [cytosol] + Phosphate [cytosol]
   Genes: k141_52_176

29. Dipeptide transport via ABC system  gly asp
   ATP [cytosol] + Gly asp L [extracellular space] + H2O [cytosol] -> ADP [cytosol] + Gly asp L [cytosol] + H+ [cytosol] + Phosphate [cytosol]
   Genes: k141_52_176

30. Dipeptide transport via ABC system  gly pro L
   ATP [cytosol] + Gly pro L C7H12N2O3 [extracellular space] + H2O [cytosol] -> ADP [cytosol] + Gly pro L C7H12N2O3 [cytosol] + H+ [cytosol] + Phosphate [cytosol]
   Genes: k141_52_176

31. Dipeptide transport via ABC system  cgly
   ATP [cytosol] + Cys Gly [extracellular space] + H2O [cytosol] -> ADP [cytosol] + Cys Gly [cytosol] + H+ [cytosol] + Phosphate [cytosol]
   Genes: k141_52_176

32. Dipeptide transport via ABC system  ala glu
   Ala L glu L [extracellular space] + ATP [cytosol] + H2O [cytosol] -> ADP [cytosol] + Ala L glu L [cytosol] + H+ [cytosol] + Phosphate [cytosol]
   Genes: k141_52_176

33. Dipeptide transport via ABC system  gly asn
   ATP [cytosol] + Gly asn L [extracellular space] + H2O [cytosol] -> ADP [cytosol] + Gly asn L [cytosol] + H+ [cytosol] + Phosphate [cytosol]
   Genes: k141_52_176

34. 5-Deoxy-D-ribose transport by diffusion
   5'-deoxyribose [cytosol] -> 5'-deoxyribose [extracellular space]

35. D-serine transport via proton symport
   H+ [extracellular space] + D-Serine [extracellular space] -> H+ [cytosol] + D-Serine [cytosol]
   Genes: k141_24_67

36. 1-deoxy-d-xyluose transport
   1-deoxy-D-xylulose [extracellular space] <-> 1-deoxy-D-xylulose [periplasm]

37. Iron (II) transport via ABC system
   ATP [cytosol] + Fe2+ [extracellular space] + H2O [cytosol] -> ADP [cytosol] + Fe2+ [cytosol] + H+ [cytosol] + Phosphate [cytosol]
   Genes: k141_107_148 or k141_107_82 or k141_57_233 or (k141_57_233 and k141_89_14)

38. Iron (III) transport via ABC system, EC 3.6.3.30
   ATP [cytosol] + Iron (Fe3+) [extracellular space] + H2O [cytosol] -> ADP [cytosol] + Iron (Fe3+) [cytosol] + H+ [cytosol] + Phosphate [cytosol]
   Genes: k141_33_24 or k141_52_11 or k141_57_233 or k141_57_234 or k141_89_13 or k141_93_225 or (k141_33_24 and k141_57_234) or (k141_57_233 and k141_57_234) or (k141_57_234 and k141_89_13) or (k141_57_234 and k141_93_225)

39. Iron  III  dicitrate transport via ABC system
   ATP [cytosol] + 2 Citrate [extracellular space] + Iron (Fe3+) [extracellular space] + H2O [cytosol] -> ADP [cytosol] + 2 Citrate [cytosol] + Iron (Fe3+) [cytosol] + H+ [cytosol] + Phosphate [cytosol]
   Genes: k141_52_57 or (k141_33_24 and k141_57_234) or (k141_33_24 and k141_89_14) or (k141_57_233 and k141_57_234) or (k141_57_233 and k141_89_14)

40. D-fructose transport in via proton symport (periplasm)
   D-Fructose [periplasm] + H+ [periplasm] -> D-Fructose [cytosol] + H+ [cytosol]
   Genes: k141_93_102

41. D-galactonate transport via proton symport, reversible
   D-Galactonate [extracellular space] + H+ [extracellular space] -> D-Galactonate [cytosol] + H+ [cytosol]
   Genes: k141_16_69

42. Galactarate transport in via proton symport
   D Galactarate [extracellular space] + H+ [extracellular space] -> D Galactarate [cytosol] + H+ [cytosol]

43. Galactitol transport via PEP:Pyr PTS
   Galactitol [extracellular space] + Phosphoenolpyruvate [cytosol] -> Galactitol 1-phosphate [cytosol] + Pyruvate [cytosol]
   Genes: k141_23_265

44. Galactose transport via PTS
   D-Galactose [extracellular space] + Phosphoenolpyruvate [cytosol] <-> D-Galactose 6-phosphate [cytosol] + Pyruvate [cytosol]

45. D-galacturonate transport via proton symport, reversible
   D-Galacturonate [extracellular space] + H+ [extracellular space] -> D-Galacturonate [cytosol] + H+ [cytosol]
   Genes: k141_16_69 or k141_23_262

46. D galactose transport in via proton symport
   D-Galactose [extracellular space] + H+ [extracellular space] -> D-Galactose [cytosol] + H+ [cytosol]
   Genes: k141_107_78 or k141_57_34 or k141_67_236

47. D gluconate transport via proton symport
   D Gluconate [extracellular space] + H+ [extracellular space] -> D Gluconate [cytosol] + H+ [cytosol]

48. D-gluconate transport via proton symport, reversible
   D-Gluconate [extracellular space] + H+ [extracellular space] -> D-Gluconate [cytosol] + H+ [cytosol]
   Genes: k141_8_370

49. D-glucuronate transport via proton symport, reversible
   D-Glucuronate [extracellular space] + H+ [extracellular space] -> D-Glucuronate [cytosol] + H+ [cytosol]
   Genes: k141_16_69 or k141_23_262

50. L-glutamine transport via ABC system, EC 3.6.3.21
   ATP [cytosol] + L-Glutamine [extracellular space] + H2O [cytosol] -> ADP [cytosol] + L-Glutamine [cytosol] + H+ [cytosol] + Phosphate [cytosol]
   Genes: k141_27_88 or k141_51_20 or k141_67_288 or k141_75_79 or k141_8_37 or k141_93_225

51. Glucan transport via ATP transporter
   ATP [cytosol] + Beta-1,3/1,4-glucan (Barley, n=6, Glc beta1->3,4 Glc) [extracellular space] + H2O [cytosol] -> ADP [cytosol] + Beta-1,3/1,4-glucan (Barley, n=6, Glc beta1->3,4 Glc) [cytosol] + H+ [cytosol] + Phosphate [cytosol]

52. Glucan transport via ATP transporter
   ATP [cytosol] + Beta-1,3/1,4-glucan (Barley, n=4, Glc beta1->3,4 Glc) [extracellular space] + H2O [cytosol] -> ADP [cytosol] + Beta-1,3/1,4-glucan (Barley, n=4, Glc beta1->3,4 Glc) [cytosol] + H+ [cytosol] + Phosphate [cytosol]

53. L-glutamate transport via ABC system, EC 3.6.3.21
   ATP [cytosol] + L-Glutamate [extracellular space] + H2O [cytosol] -> ADP [cytosol] + L-Glutamate [cytosol] + H+ [cytosol] + Phosphate [cytosol]
   Genes: k141_67_288 or k141_75_79 or k141_8_37 or k141_93_225

54. Glycerol 3 phosphate transport in via proton symport
   Glycerol 3-phosphate [extracellular space] + H+ [extracellular space] -> Glycerol 3-phosphate [cytosol] + H+ [cytosol]
   Genes: k141_67_320

55. Glycine betaine transport via ABC system
   ATP [cytosol] + Glycine betaine [extracellular space] + H2O [cytosol] -> ADP [cytosol] + Glycine betaine [cytosol] + H+ [cytosol] + Phosphate [cytosol]
   Genes: k141_41_7 or (k141_27_88 and k141_41_7) or (k141_41_6 and k141_41_7) or (k141_41_5 and k141_41_6 and k141_41_7)

56. Glycerol-3-phosphate : phosphate antiporter
   Glycerol 3-phosphate [extracellular space] + Phosphate [cytosol] -> Glycerol 3-phosphate [cytosol] + Phosphate [extracellular space]
   Genes: k141_67_320

57. Gly-Cys ABC transporters
   ATP [cytosol] + Gly-Cys [extracellular space] + H2O [cytosol] -> ADP [cytosol] + Gly-Cys [cytosol] + Phosphate [cytosol]
   Genes: k141_52_176

58. Dipeptide transport via ABC system gly-gln
   ATP [cytosol] + Gly-Gln [extracellular space] + H2O [cytosol] -> ADP [cytosol] + Gly-Gln [cytosol] + H+ [cytosol] + Phosphate [cytosol]
   Genes: k141_52_176

59. Tripeptide transport
   ATP [cytosol] + Glycine-glycine-glutamine tripeptide [extracellular space] + H2O [cytosol] -> ADP [cytosol] + Glycine-glycine-glutamine tripeptide [cytosol] + H+ [cytosol] + Phosphate [cytosol]
   Genes: k141_52_176

60. Gly-Leu ABC transporters
   ATP [cytosol] + Gly-Leu [extracellular space] + H2O [cytosol] -> ADP [cytosol] + Gly-Leu [cytosol] + Phosphate [cytosol]
   Genes: k141_52_176

61. Dipeptide transport via ABC system gly-met
   ATP [cytosol] + Gly-Met [extracellular space] + H2O [cytosol] -> ADP [cytosol] + Gly-Met [cytosol] + H+ [cytosol] + Phosphate [cytosol]
   Genes: k141_52_176

62. Gly-Phe ABC transporters
   ATP [cytosol] + Gly-Phe [extracellular space] + H2O [cytosol] -> ADP [cytosol] + Gly-Phe [cytosol] + Phosphate [cytosol]
   Genes: k141_52_176

63. Gly-Try ABC transporters
   ATP [cytosol] + Gly-Tyr [extracellular space] + H2O [cytosol] -> ADP [cytosol] + Gly-Tyr [cytosol] + Phosphate [cytosol]
   Genes: k141_52_176

64. Glycine transport via ABC system
   ATP [cytosol] + Glycine [periplasm] + H2O [cytosol] -> ADP [cytosol] + Glycine [cytosol] + H+ [cytosol] + Phosphate [cytosol]
   Genes: k141_11_12 or k141_8_37

65. Glutathione transport
   ATP [cytosol] + Reduced glutathione [extracellular space] + H2O [cytosol] -> ADP [cytosol] + Reduced glutathione [cytosol] + H+ [cytosol] + Phosphate [cytosol]
   Genes: k141_67_288

66. H2s transport (diffusion)
   Hydrogen sulfide [cytosol] <-> Hydrogen sulfide [extracellular space]
   Genes: none (spontaneous)

67. Bicarbonate transport via ABC
   ATP [cytosol] + H2O [cytosol] + Bicarbonate [extracellular space] -> ADP [cytosol] + H+ [cytosol] + Bicarbonate [cytosol] + Phosphate [cytosol]
   Genes: k141_107_82

68. Heme transport via ABC system, EC 3.6.3.41
   ATP [cytosol] + H2O [cytosol] + Protoheme [extracellular space] -> ADP [cytosol] + H+ [cytosol] + Protoheme [cytosol] + Phosphate [cytosol]
   Genes: k141_89_14

69. L-histidine transport via ABC system, EC 3.6.3.21
   ATP [cytosol] + H2O [cytosol] + L-Histidine [extracellular space] -> ADP [cytosol] + H+ [cytosol] + L-Histidine [cytosol] + Phosphate [cytosol]
   Genes: k141_23_8 or k141_67_288 or k141_8_37 or k141_93_225

70. Hydroxymethl pyrimidine phosphate ABC transport
   4-Amino-5-hydroxymethyl-2-methylpyrimidine [extracellular space] + ATP [cytosol] + H2O [cytosol] -> 4-Amino-5-hydroxymethyl-2-methylpyrimidine [cytosol] + ADP [cytosol] + H+ [cytosol] + Phosphate [cytosol]
   Genes: k141_107_8

71. Na+/succinate symporter
   Sodium [extracellular space] + Succinate [extracellular space] -> Sodium [cytosol] + Succinate [cytosol]
   Genes: k141_52_93

72. Ydroxyphenylacetate transport in via proton symporter
   4-Hydroxyphenylacetate [extracellular space] + H+ [extracellular space] -> 4-Hydroxyphenylacetate [cytosol] + H+ [cytosol]

73. L-isoleucine transport via ABC system
   ATP [cytosol] + H2O [cytosol] + L-Isoleucine [extracellular space] -> ADP [cytosol] + H+ [cytosol] + L-Isoleucine [cytosol] + Phosphate [cytosol]
   Genes: k141_23_6 or k141_67_288 or k141_8_37 or k141_93_225

74. Inositol transport in via ABC transport
   ATP [cytosol] + H2O [cytosol] + Myo-Inositol [extracellular space] -> ADP [cytosol] + H+ [cytosol] + Myo-Inositol [cytosol] + Phosphate [cytosol]
   Genes: k141_73_30

75. Inositol transport in via proton symport
   H+ [extracellular space] + Myo-Inositol [extracellular space] -> H+ [cytosol] + Myo-Inositol [cytosol]
   Genes: k141_57_34

76. Cysteate transport via ABC system
   L-Cysteate [extracellular space] + ATP [cytosol] + H2O [cytosol] -> L-Cysteate [cytosol] + ADP [cytosol] + H+ [cytosol] + Phosphate [cytosol]
   Genes: k141_97_319

77. L-leucine transport via ABC system
   ATP [cytosol] + H2O [cytosol] + L-Leucine [extracellular space] -> ADP [cytosol] + H+ [cytosol] + L-Leucine [cytosol] + Phosphate [cytosol]
   Genes: k141_23_6 or k141_67_288 or k141_8_37 or k141_93_225

78. Lipoate transport via proton symport
   H+ [extracellular space] + Lipoate [extracellular space] -> H+ [cytosol] + Lipoate [cytosol]
   Genes: k141_14_30

79. Laminoribiose transport via ABC-transporter
   ATP [cytosol] + H2O [cytosol] + Laminaribiose [extracellular space] -> ADP [cytosol] + H+ [cytosol] + Laminaribiose [cytosol] + Phosphate [cytosol]

80. Tripeptide transport
   ATP [cytosol] + H2O [cytosol] + Lysine-glutamine-glycine tripeptide [extracellular space] -> ADP [cytosol] + H+ [cytosol] + Lysine-glutamine-glycine tripeptide [cytosol] + Phosphate [cytosol]
   Genes: k141_52_176

81. D-Malate transport (transport mechanism unknown - evidence from biolog data)
   D-Malate [extracellular space] <-> D-Malate [cytosol]

82. L malate reversible transport via proton symport
   H+ [extracellular space] + L-Malate [extracellular space] -> H+ [cytosol] + L-Malate [cytosol]
   Genes: k141_8_466

83. Namalate symporter
   L-Malate [extracellular space] + Sodium [extracellular space] -> L-Malate [cytosol] + Sodium [cytosol]
   Genes: k141_52_93

84. Mannotetraose transport via ABC transporter
   ATP [cytosol] + H2O [cytosol] + Mannotetraose [extracellular space] -> ADP [cytosol] + H+ [cytosol] + Mannotetraose [cytosol] + Phosphate [cytosol]

85. L methionine R oxide transport via ABC system
   ATP [cytosol] + H2O [cytosol] + L methionine R oxide [extracellular space] -> ADP [cytosol] + H+ [cytosol] + L methionine R oxide [cytosol] + Phosphate [cytosol]
   Genes: k141_41_7

86. L methionine S oxide transport via ABC system
   ATP [cytosol] + H2O [cytosol] + L Methionine S oxide [extracellular space] -> ADP [cytosol] + H+ [cytosol] + L Methionine S oxide [cytosol] + Phosphate [cytosol]
   Genes: k141_41_7

87. L-methionine transport via ABC system
   ATP [cytosol] + H2O [cytosol] + L-Methionine [extracellular space] -> ADP [cytosol] + H+ [cytosol] + L-Methionine [cytosol] + Phosphate [cytosol]
   Genes: k141_27_88 or k141_41_7 or k141_67_288 or k141_87_10 or k141_8_37 or k141_93_225

88. Na+/fumarate symporter
   Fumarate [extracellular space] + Sodium [extracellular space] -> Fumarate [cytosol] + Sodium [cytosol]
   Genes: k141_52_93

89. Methanesulfonate transport via ABC system
   ATP [cytosol] + H2O [cytosol] + Methanesulfonate [extracellular space] -> ADP [cytosol] + H+ [cytosol] + Methanesulfonate [cytosol] + Phosphate [cytosol]
   Genes: k141_97_319

90. NADH: quinone oxidoreductas, NQR-type
   4 H+ [cytosol] + Sodium [cytosol] + NADH [cytosol] + Ubiquinone-8 [cytosol] -> 3 H+ [periplasm] + Sodium [periplasm] + NAD+ [cytosol] + Ubiquinol-8 [cytosol]
   Genes: k141_97_284 and k141_97_285 and k141_97_286 and k141_97_288

91. Potassium/sodium symport system (periplasm)
   Potassium [periplasm] + Sodium [periplasm] -> Potassium [cytosol] + Sodium [cytosol]
   Genes: k141_35_16

92. Potassium transport via uniport (facilitated diffusion)
   Potassium [extracellular space] <-> Potassium [cytosol]
   Genes: k141_24_60

93. NAKtr
   Potassium [cytosol] + Sodium [extracellular space] -> Potassium [extracellular space] + Sodium [cytosol]
   Genes: k141_35_47

94. Potassium ABC transporter, EC 3.6.3.10, 3.6.3.12
   ATP [cytosol] + H2O [cytosol] + Potassium [extracellular space] -> ADP [cytosol] + H+ [cytosol] + Potassium [cytosol] + Phosphate [cytosol]
   Genes: k141_20_24 or k141_74_16 or k141_74_17 or (k141_74_15 and k141_74_16 and k141_74_17)

95. Sodium proton antiporter (H:NA is 2)
   2 H+ [extracellular space] + Sodium [cytosol] -> 2 H+ [cytosol] + Sodium [extracellular space]
   Genes: k141_23_223 or k141_67_286 or (k141_54_87 and k141_67_286)

96. Ammonia ireversible transport (periplasm)
   H+ [periplasm] + Ammonium [periplasm] -> H+ [cytosol] + Ammonium [cytosol]
   Genes: k141_52_100

97. Octadecenoate transport via proton symport
   H+ [periplasm] + Octadecenoate (n-C18:1) [periplasm] -> H+ [cytosol] + Octadecenoate (n-C18:1) [cytosol]

98. OXAt_1
   Oxalate [extracellular space] <-> Oxalate [cytosol]

99. PIMEtr
   Pimelate [extracellular space] -> Pimelate [cytosol]

100. Phosphate transport via ABC system, EC 3.6.3.27
   ATP [cytosol] + H2O [cytosol] + Phosphate [extracellular space] -> ADP [cytosol] + H+ [cytosol] + 2 Phosphate [cytosol]
   Genes: k141_35_46 or k141_37_46 or k141_37_47 or k141_37_48 or k141_37_49 or (k141_37_47 and k141_37_49) or (k141_37_48 and k141_37_49) or (k141_37_46 and k141_37_47 and k141_37_49) or (k141_37_46 and k141_37_48 and k141_37_49) or (k141_37_47 and k141_37_48 and k141_37_49) or (k141_37_46 and k141_37_47 and k141_37_48 and k141_37_49)

101. Phosphate transport in/out via three Na+ symporter
   3 Sodium [extracellular space] + Phosphate [extracellular space] -> 3 Sodium [cytosol] + Phosphate [cytosol]
   Genes: k141_8_63

102. Inorganic diphosphatase (sodium translocation)
   H2O [cytosol] + Sodium [cytosol] + Diphosphate [cytosol] -> H+ [cytosol] + Sodium [extracellular space] + 2 Phosphate [cytosol]
   Genes: k141_67_75

103. Propanoyl phosphate transport (transport mechanism unknown - evidence from biolog data)
   Propanoyl phosphate [extracellular space] <-> Propanoyl phosphate [cytosol]

104. Diphosphate transport in via ABC system
   ATP [cytosol] + H2O [cytosol] + Diphosphate [extracellular space] -> ADP [cytosol] + H+ [cytosol] + Phosphate [cytosol] + Diphosphate [cytosol]
   Genes: k141_37_46 and k141_37_47 and k141_37_49

105. Diphosphate transporter,
   H+ [extracellular space] + Diphosphate [extracellular space] -> H+ [cytosol] + Diphosphate [cytosol]
   Genes: k141_35_46

106. L-proline transport via ABC system
   ATP [cytosol] + H2O [cytosol] + L-Proline [extracellular space] -> ADP [cytosol] + H+ [cytosol] + Phosphate [cytosol] + L-Proline [cytosol]
   Genes: k141_67_288 or k141_8_37 or k141_93_225 or (k141_41_6 and k141_41_7) or (k141_41_5 and k141_41_6 and k141_41_7)

107. Putrescine transport via ABC system, EC 3.6.3.31
   ATP [cytosol] + H2O [cytosol] + Putrescine [extracellular space] -> ADP [cytosol] + H+ [cytosol] + Phosphate [cytosol] + Putrescine [cytosol]
   Genes: k141_52_11 or (k141_52_11 and k141_52_12) or (k141_52_11 and k141_52_13) or (k141_52_11 and k141_52_12 and k141_52_13) or (k141_52_11 and k141_52_12 and k141_52_13 and k141_52_14)

108. Agmatine/putrescine antiporter (periplasm)
   Agmatine [periplasm] + Putrescine [cytosol] <-> Agmatine [cytosol] + Putrescine [periplasm]

109. Raffinose transport in via proton symport
   H+ [extracellular space] + Raffinose [extracellular space] -> H+ [cytosol] + Raffinose [cytosol]

110. Riboflavin transport in via proton symport
   H+ [extracellular space] + Riboflavin C17H20N4O6 [extracellular space] -> H+ [cytosol] + Riboflavin C17H20N4O6 [cytosol]
   Genes: k141_63_19

111. SALCt
   Salicylate [extracellular space] <-> Salicylate [cytosol]

112. Tripeptide transport
   ATP [cytosol] + H2O [cytosol] + Serine-glutamine-glycine tripeptide [extracellular space] -> ADP [cytosol] + H+ [cytosol] + Phosphate [cytosol] + Serine-glutamine-glycine tripeptide [cytosol]
   Genes: k141_52_176

113. L-serine transport via ABC system (periplasm)
   ATP [cytosol] + H2O [cytosol] + L-Serine [periplasm] -> ADP [cytosol] + H+ [cytosol] + Phosphate [cytosol] + L-Serine [cytosol]
   Genes: k141_11_12

114. SKMt2
   H+ [extracellular space] + Shikimate [extracellular space] -> H+ [cytosol] + Shikimate [cytosol]

115. Siderophore Mediated Iron Acquisition: Staphyloferrin A transport via ABC
   ATP [cytosol] + H2O [cytosol] + Iron bound extracellular staphyloferrin B [extracellular space] -> ADP [cytosol] + Fe2+ [cytosol] + H+ [cytosol] + Phosphate [cytosol] + Staphyloferrin B [cytosol]
   Genes: k141_57_233

116. STFRNBt
   Staphyloferrin B [cytosol] -> Staphyloferrin B [extracellular space]

117. Siderophore Mediated Iron Acquisition: Staphyloferrin B transport via ABC
   ATP [cytosol] + H2O [cytosol] + Iron bound extracellular staphyloferrin A [extracellular space] -> ADP [cytosol] + Fe2+ [cytosol] + H+ [cytosol] + Phosphate [cytosol] + Staphyloferrin A [cytosol]
   Genes: k141_57_233 and k141_89_14

118. Siderophore Mediated Iron Acquisition: Staphyloferrin A export
   ATP [cytosol] + H2O [cytosol] + Staphyloferrin A [cytosol] -> ADP [cytosol] + H+ [cytosol] + Phosphate [cytosol] + Staphyloferrin A [extracellular space]
   Genes: k141_57_233

119. Sulfate transport in via proton symport
   H+ [extracellular space] + Sulfate [extracellular space] -> H+ [cytosol] + Sulfate [cytosol]
   Genes: k141_33_110

120. Spermidine transport via ABC system, EC 3.6.3.31
   ATP [cytosol] + H2O [cytosol] + Spermidine [extracellular space] -> ADP [cytosol] + H+ [cytosol] + Phosphate [cytosol] + Spermidine [cytosol]
   Genes: k141_52_11 or k141_52_13 or (k141_52_11 and k141_52_12) or (k141_52_11 and k141_52_13) or (k141_52_11 and k141_52_12 and k141_52_13) or (k141_52_11 and k141_52_12 and k141_52_13 and k141_52_14)

121. Sulfate transport via ABC system, EC 3.6.3.25
   ATP [cytosol] + H2O [cytosol] + Sulfate [extracellular space] -> ADP [cytosol] + H+ [cytosol] + Phosphate [cytosol] + Sulfate [cytosol]
   Genes: k141_23_8 or k141_33_110 or k141_57_233 or k141_87_1 or k141_93_225

122. Sulfur diffusion
   Sulfur [extracellular space] <-> Sulfur [cytosol]
   Genes: none (spontaneous)

123. D-tartrate transport (transport mechanism unknown - evidence from biolog data)
   D-tartrate [extracellular space] <-> D-tartrate [cytosol]

124. Taurine transport via ABC system, EC 3.6.3.36
   ATP [cytosol] + H2O [cytosol] + Taurine [extracellular space] -> ADP [cytosol] + H+ [cytosol] + Phosphate [cytosol] + Taurine [cytosol]
   Genes: k141_97_319

125. Thiamine transport via ABC system
   ATP [cytosol] + H2O [cytosol] + Thiamin [extracellular space] -> ADP [cytosol] + H+ [cytosol] + Phosphate [cytosol] + Thiamin [cytosol]
   Genes: k141_107_8

126. Thiosulfate transport via ABC system, EC 3.6.3.25
   ATP [cytosol] + H2O [cytosol] + Thiosulfate [extracellular space] -> ADP [cytosol] + H+ [cytosol] + Phosphate [cytosol] + Thiosulfate [cytosol]
   Genes: k141_57_233

127. Urate permease
   H+ [extracellular space] + Urate [extracellular space] -> H+ [cytosol] + Urate [cytosol]
   Genes: k141_24_70 or k141_75_88

128. Uracil transport in via proton symport
   H+ [extracellular space] + Uracil [extracellular space] -> H+ [cytosol] + Uracil [cytosol]
   Genes: k141_24_70 or k141_75_88

129. L-valine transport via ABC system
   ATP [cytosol] + H2O [cytosol] + L-Valine [extracellular space] -> ADP [cytosol] + H+ [cytosol] + Phosphate [cytosol] + L-Valine [cytosol]
   Genes: k141_23_6 or k141_67_288 or k141_8_37 or k141_93_225

130. Xanthine transport in via proton symport
   H+ [extracellular space] + Xanthine [extracellular space] -> H+ [cytosol] + Xanthine [cytosol]
   Genes: k141_24_70 or k141_75_88

131. Xylotriose ABC transport
   ATP [cytosol] + H2O [cytosol] + Xylotriose [extracellular space] -> ADP [cytosol] + H+ [cytosol] + Phosphate [cytosol] + Xylotriose [cytosol]
   Genes: k141_51_6

132. Oligo-xylan ABC transport
   ATP [cytosol] + H2O [cytosol] + Xylan (4 backbone units, 1 glcur side chain) [extracellular space] -> ADP [cytosol] + H+ [cytosol] + Phosphate [cytosol] + Xylan (4 backbone units, 1 glcur side chain) [cytosol]
   Genes: k141_51_6

133. Xylobiose ABC transport
   ATP [cytosol] + H2O [cytosol] + Xylobiose [extracellular space] -> ADP [cytosol] + H+ [cytosol] + Phosphate [cytosol] + Xylobiose [cytosol]
   Genes: k141_51_6

134. D-xylose transport via ABC system
   ATP [cytosol] + H2O [cytosol] + D-Xylose [extracellular space] -> ADP [cytosol] + H+ [cytosol] + Phosphate [cytosol] + D-Xylose [cytosol]
   Genes: k141_51_6 or k141_52_158

135. D-xylose transport in via proton symport
   H+ [extracellular space] + D-Xylose [extracellular space] -> H+ [cytosol] + D-Xylose [cytosol]
   Genes: k141_57_34 or k141_93_102

136. Zinc transport via ABC system, EC 3.6.3.5
   ATP [cytosol] + H2O [cytosol] + Zinc [extracellular space] -> ADP [cytosol] + H+ [cytosol] + Phosphate [cytosol] + Zinc [cytosol]
   Genes: k141_33_24 or k141_67_277 or k141_8_52 or (k141_33_24 and k141_57_56)

137. Facilitated diffusion
   Folate [extracellular space] -> Folate [cytosol]
   Genes: k141_63_19

138. Acetoin transport via ABC system
   R Acetoin [extracellular space] + ATP [cytosol] + H2O [cytosol] -> R Acetoin [cytosol] + ADP [cytosol] + H+ [cytosol] + Phosphate [cytosol]
   Genes: k141_87_10 or (k141_73_30 and k141_75_79)

139. Acetoin efflux  via ABC system
   R Acetoin [cytosol] + ATP [cytosol] + H2O [cytosol] -> R Acetoin [extracellular space] + ADP [cytosol] + H+ [cytosol] + Phosphate [cytosol]
   Genes: k141_73_30 and k141_75_79

140. Cobalt (Co+2) transport via diffusion (extracellular to cytoplasm)
   Co2+ [cytosol] <-> Co2+ [extracellular space]
   Genes: k141_16_20 or k141_67_78

141. Cobalt transport via ABC system
   ATP [cytosol] + Co2+ [extracellular space] + H2O [cytosol] -> ADP [cytosol] + Co2+ [cytosol] + H+ [cytosol] + Phosphate [cytosol]
   Genes: k141_29_83 or k141_63_19 or k141_67_277 or k141_97_319

142. Copper transport via ABC system, EC 3.6.3.4
   ATP [cytosol] + Copper [extracellular space] + H2O [cytosol] -> ADP [cytosol] + Copper [cytosol] + H+ [cytosol] + Phosphate [cytosol]
   Genes: k141_97_265

143. Copper export via ATPase, EC 3.6.3.4
   ATP [cytosol] + Copper [cytosol] + H2O [cytosol] -> ADP [cytosol] + Copper [extracellular space] + H+ [cytosol] + Phosphate [cytosol]
   Genes: k141_97_265

144. LACLt2
   L-Lactate [extracellular space] <-> L-Lactate [cytosol]
   Genes: k141_27_1

145. Malate HNa lactate antiporter
   2 H+ [extracellular space] + L-Lactate [cytosol] + L-Malate [extracellular space] + Sodium [cytosol] -> 2 H+ [cytosol] + L-Lactate [extracellular space] + L-Malate [cytosol] + Sodium [extracellular space]
   Genes: k141_54_87

146. D-methionine transport via ABC system
   ATP [cytosol] + H2O [cytosol] + D-Methionine [extracellular space] -> ADP [cytosol] + H+ [cytosol] + D-Methionine [cytosol] + Phosphate [cytosol]
   Genes: k141_27_88 or k141_41_7 or k141_87_10 or (k141_23_8 and k141_41_6)

147. Methionine antiporter
   H+ [extracellular space] + D-Methionine [cytosol] -> H+ [cytosol] + D-Methionine [extracellular space]
   Genes: k141_52_25

148. Magnesium transport via ABC system, EC 3.6.3.2
   ATP [cytosol] + H2O [cytosol] + Magnesium [extracellular space] -> ADP [cytosol] + H+ [cytosol] + Magnesium [cytosol] + Phosphate [cytosol]
   Genes: k141_67_78 or k141_73_74

149. Magnesium transport in/out via permease (no H+)
   Magnesium [cytosol] <-> Magnesium [extracellular space]
   Genes: k141_16_20 or k141_23_196 or k141_24_62 or k141_67_78

150. Manganese transport via ABC system, EC 3.6.3.35
   ATP [cytosol] + H2O [cytosol] + Manganese [extracellular space] -> ADP [cytosol] + H+ [cytosol] + Manganese [cytosol] + Phosphate [cytosol]
   Genes: k141_107_8 or k141_33_24 or (k141_33_24 and k141_57_56)

151. Mn2t
   2 H+ [extracellular space] + Manganese [cytosol] -> 2 H+ [cytosol] + Manganese [extracellular space]
   Genes: k141_52_239

152. Manganese transport in via proton symport
   H+ [extracellular space] + Manganese [extracellular space] -> H+ [cytosol] + Manganese [cytosol]
   Genes: k141_52_239

153. Molybdate transport via ABC system, EC 3.6.3.29
   ATP [cytosol] + H2O [cytosol] + Molybdate [extracellular space] -> ADP [cytosol] + H+ [cytosol] + Molybdate [cytosol] + Phosphate [cytosol]
   Genes: k141_72_3 or (k141_107_82 and k141_52_13)

154. T06232b, EC 3.6.3.29
   ATP [cytosol] + H2O [cytosol] + Molybdate [cytosol] -> ADP [cytosol] + H+ [cytosol] + Molybdate [extracellular space] + Phosphate [cytosol]
   Genes: k141_107_82 and k141_52_13

155. Nickel transport via ABC system, EC 3.6.3.24
   ATP [cytosol] + H2O [cytosol] + Nickel [extracellular space] -> ADP [cytosol] + H+ [cytosol] + Nickel [cytosol] + Phosphate [cytosol]
   Genes: k141_8_37

156. Nickel transport in/out via permease(noH+)
   Nickel [cytosol] <-> Nickel [extracellular space]
   Genes: k141_16_20

157. D-ribose transport via ABC system, EC 3.6.3.17
   ATP [cytosol] + H2O [cytosol] + D-Ribose [extracellular space] -> ADP [cytosol] + H+ [cytosol] + Phosphate [cytosol] + D-Ribose [cytosol]
   Genes: k141_52_158 or k141_63_19 or k141_67_69

158. D ribose transport out via ABC system
   ATP [cytosol] + H2O [cytosol] + D-Ribose [cytosol] -> ADP [cytosol] + H+ [cytosol] + Phosphate [cytosol] + D-Ribose [extracellular space]
   Genes: k141_67_69

Genes: k141_87_10, k141_73_30, k141_75_79, k141_52_176, k141_23_6, k141_67_288, k141_8_37, k141_93_225, k141_57_34, k141_8_220, k141_8_466, k141_63_19, k141_8_67, k141_8_52, k141_97_265, k141_41_7, k141_27_88, k141_16_20, k141_67_78, k141_29_83, k141_67_277, k141_97_319, k141_23_138, k141_24_67, k141_107_148, k141_107_82, k141_57_233, k141_89_14, k141_33_24, k141_52_11, k141_57_234, k141_89_13, k141_52_57, k141_93_102, k141_16_69, k141_23_265, k141_23_262, k141_107_78, k141_67_236, k141_8_370, k141_51_20, k141_67_320, k141_41_6, k141_41_5, k141_11_12, k141_23_8, k141_107_8, k141_52_93, k141_20_24, k141_74_16, k141_74_17, k141_74_15, k141_24_60, k141_27_1, k141_14_30, k141_54_87, k141_52_25, k141_73_74, k141_23_196, k141_24_62, k141_57_56, k141_52_239, k141_72_3, k141_52_13, k141_97_284, k141_97_285, k141_97_286, k141_97_288, k141_35_16, k141_35_47, k141_23_223, k141_67_286, k141_52_100, k141_35_46, k141_37_46, k141_37_47, k141_37_48, k141_37_49, k141_8_63, k141_67_75, k141_52_12, k141_52_14, k141_52_158, k141_67_69, k141_33_110, k141_87_1, k141_24_70, k141_75_88, k141_51_6